One subsystem of SRR9220156.asm1 (Gibbons-Lab/2021_microbiome_course_data), a genome-scale metabolic model of an organism or community that the file does not name: 3 reactions and 4 genes.
The model file names no subsystems; reactions are grouped by the subsystem or pathway that their identifiers have in BiGG, VMH, KEGG or MetaCyc, so a group may be only a fragment of its pathway.

1. Glutathione peroxidase, EC 1.11.1.9
   2 Reduced glutathione + Hydrogen peroxide → Oxidized glutathione + 2 H2O  (extracellular space)
   Genes: k141_72_19

2. Glutathione peridoxase, EC 1.11.1.9
   2 Reduced glutathione + Hydrogen peroxide → Oxidized glutathione + 2 H2O  (cytosol)
   Genes: k141_195_22 or k141_213_41 or k141_72_19

3. Glutathione hydralase (periplasmic), EC 3.4.19.13
   Reduced glutathione + H2O → Cys Gly + L-Glutamate  (cytosol)
   Genes: k141_211_105

Genes: k141_72_19, k141_195_22, k141_213_41, k141_211_105

Subsystem: Glutathione metabolism